AGORA2 Enterococcus faecium HM1072: Bile acid metabolism
Organism: Enterococcus faecium HM1072
4 reactions and 3 genes.

1. Glycochenodeoxycholate hydrolysis by bile salt hydrolase (EC 3.5.1.24)
   glycochenodeoxycholate + H2O -> chenodeoxycholate + Glycine + H+  (extracellular space)
   Genes: 1157487.3.2463.peg or 1157487.3.2634.peg or 1157487.3.410.peg

2. Glycocholate hydrolysis by bile salt hydrolase (EC 3.5.1.24)
   glycocholate + H2O -> Cholate + Glycine + H+  (extracellular space)
   Genes: 1157487.3.2463.peg or 1157487.3.2634.peg or 1157487.3.410.peg

3. Taurochenodeoxycholate hydrolysis by bile salt hydrolase (EC 3.5.1.24, EC 3.5.1.74)
   H2O + taurochenodeoxycholate -> chenodeoxycholate + H+ + Taurine  (extracellular space)
   Genes: 1157487.3.2463.peg or 1157487.3.2634.peg or 1157487.3.410.peg

4. Taurocholate hydrolysis by bile salt hydrolase (EC 3.5.1.24)
   H2O + taurocholate -> Cholate + H+ + Taurine  (extracellular space)
   Genes: 1157487.3.2463.peg or 1157487.3.2634.peg or 1157487.3.410.peg